workspaceFinalTests12thSep (franciscozorrilla/Chalmers-iGEM2018): Pentose Phosphate Pathway
Organism: an organism or community that the file does not name
3 reactions.

1. phosphopentomutase
   alpha-D-Ribose 1-phosphate ⇌ alpha-D-Ribose 5-phosphate  (system)

2. transketolase, EC 2.2.1.1
   alpha-D-Ribose 5-phosphate + D-Xylulose 5-phosphate ⇌ Glyceraldehyde 3-phosphate + Sedoheptulose 7-phosphate  (system)

3. transketolase, EC 2.2.1.1
   D-Erythrose 4-phosphate + D-Xylulose 5-phosphate ⇌ D-Fructose 6-phosphate + Glyceraldehyde 3-phosphate  (system)